One subsystem of SRR9274822.asm1 (Gibbons-Lab/2021_microbiome_course_data), a genome-scale metabolic model of an organism or community that the file does not name: 12 reactions and 10 genes.
The model file names no subsystems; reactions are grouped by the subsystem or pathway that their identifiers have in BiGG, VMH, KEGG or MetaCyc, so a group may be only a fragment of its pathway.

1. DGTP:pyruvate 2-O-phosphotransferase, cytosol, EC 2.7.1.40
   DGDP + H+ + Phosphoenolpyruvate -> DGTP + Pyruvate  (cytosol)
   Genes: k141_33_167

2. ANTDR
   ATP + Reduced FMN -> DATP + FMN C17H19N4O9P + H2O  (cytosol)
   Genes: k141_61_27

3. AP3S
   ADP + ATP + 4 H+ -> P1,P3-Bis(5-adenosyl) triphosphate + Diphosphate  (cytosol)
   Genes: k141_62_130

4. TPHAP
   H2O + P1,P3-Bis(5-adenosyl) triphosphate -> ADP + AMP + 5 H+  (cytosol)

5. ATAH_1
   Allantoate + H2O <-> (-)-Ureidoglycolate + Urea  (cytosol)

6. Deoxyguanosine kinase, EC 2.7.1.113, 2.7.1.145, 2.7.1.74
   ATP + Deoxyguanosine -> ADP + DGMP + H+  (cytosol)
   Genes: k141_61_173

7. GDPDPKE
   ATP + GTP + 6 H+ -> AMP + PppGpp  (cytosol)
   Genes: k141_56_62 or k141_56_97

8. GDTPR
   H2O + PppGpp -> 8 H+ + Phosphate + Guanosine 3',5'-bis(diphosphate)  (cytosol)
   Genes: k141_33_137 or k141_56_97

9. PPGPPDPE
   H2O + PppGpp -> GTP + 7 H+ + Diphosphate  (cytosol)
   Genes: k141_56_62

10. Ribosylpyrimidine nucleosidase, EC 3.2.2.1, 3.2.2.8
   Guanosine + H2O -> Guanine + D-Ribose  (cytosol)
   Genes: k141_58_24 or k141_61_204 or k141_61_60

11. RNTR2_2
   Reduced FMN + GTP -> DGTP + FMN C17H19N4O9P + H2O  (cytosol)
   Genes: k141_61_27

12. DATP:pyruvate O2-phosphotransferase Purine metabolism EC:2.7.1.40
   DADP + H+ + Phosphoenolpyruvate -> DATP + Pyruvate  (cytosol)
   Genes: k141_33_167

Genes: k141_33_167, k141_61_27, k141_62_130, k141_61_173, k141_56_62, k141_56_97, k141_33_137, k141_58_24, k141_61_204, k141_61_60

Subsystem: Purine metabolism